One subsystem of Model Exported from COBRA Toolbox (hongzhonglu/yeast_GEM_multi_omics_analysis), a genome-scale metabolic model of Saccharomyces cerevisiae S288C: 102 reactions and 16 genes.

- D-glyceraldehyde + H+ + NADPH => glycerol + NADP(+) in the cytoplasm. alcohol dehydrogenase (glycerol, NADP), encoded by YPR1 or GRE3.
- glycerol + NADP(+) => glycerone + H+ + NADPH in the cytoplasm. glycerol dehydrogenase (NADP-dependent), encoded by GCY1.
- glycerol 3-phosphate + H2O => glycerol + phosphate in the cytoplasm. glycerol-3-phosphatase, encoded by GPP2 or GPP1.
- 2 H+ + palmitoyl-CoA + glycerol 3-phosphate => coenzyme A + 1-acyl-sn-glycerol 3-phosphate (16:0) in the cytoplasm. glycerol-3-phosphate acyltransferase (16:0), ER membrane, encoded by SCT1 or GPT2. model.S(1281,1000) curated (PR #222)
- palmitoleoyl-CoA(4-) + 1-acyl-sn-glycerol 3-phosphate (16:0) => coenzyme A + phosphatidate (1-16:0, 2-16:1) in the cytoplasm. 1-acyl-sn-glycerol-3-phosphate acyltransferase (1-16:0, 2-16:1), ER membrane, encoded by ALE1.
- H2O + phosphatidate (1-16:0, 2-16:1) => 2 H+ + phosphate + diglyceride (1-16:0, 2-16:1) in the cytoplasm. PA phosphatase (1-16:0, 2-16:1), ER membrane, encoded by PAH1. model.S(1281,1036) curated (PR #222)
- palmitoyl-CoA + diglyceride (1-16:0, 2-16:1) => coenzyme A + triglyceride (1-16:0, 2-16:1, 3-16:0) in the cytoplasm. diacylglycerol acyltransferase (1-16:0, 2-16:1, 3-16:0), ER membrane, encoded by ARE1 or ARE2 or DGA1.
- palmitoleoyl-CoA(4-) + diglyceride (1-16:0, 2-16:1) => coenzyme A + triglyceride (1-16:0, 2-16:1, 3-16:1) in the cytoplasm. diacylglycerol acyltransferase (1-16:0, 2-16:1, 3-16:1), ER membrane, encoded by ARE1 or ARE2 or DGA1.
- stearoyl-CoA + diglyceride (1-16:0, 2-16:1) => coenzyme A + triglyceride (1-16:0, 2-16:1, 3-18:0) in the cytoplasm. diacylglycerol acyltransferase (1-16:0, 2-16:1, 3-18:0), ER membrane, encoded by ARE1 or ARE2 or DGA1.
- oleoyl-CoA + diglyceride (1-16:0, 2-16:1) => coenzyme A + triglyceride (1-16:0, 2-16:1, 3-18:1) in the cytoplasm. diacylglycerol acyltransferase (1-16:0, 2-16:1, 3-18:1), ER membrane, encoded by ARE1 or ARE2 or DGA1.
- oleoyl-CoA + 1-acyl-sn-glycerol 3-phosphate (16:0) => coenzyme A + phosphatidate (1-16:0, 2-18:1) in the cytoplasm. 1-acyl-sn-glycerol-3-phosphate acyltransferase (1-16:0, 2-18:1), ER membrane, encoded by SLC1 or ALE1.
- H2O + phosphatidate (1-16:0, 2-18:1) => 2 H+ + phosphate + diglyceride (1-16:0, 2-18:1) in the cytoplasm. PA phosphatase (1-16:0, 2-18:1), ER membrane, encoded by PAH1. model.S(1281,1037) curated (PR #222)
- palmitoyl-CoA + diglyceride (1-16:0, 2-18:1) => coenzyme A + triglyceride (1-16:0, 2-18:1, 3-16:0) in the cytoplasm. diacylglycerol acyltransferase (1-16:0, 2-18:1, 3-16:0), ER membrane, encoded by ARE1 or ARE2 or DGA1.
- palmitoleoyl-CoA(4-) + diglyceride (1-16:0, 2-18:1) => coenzyme A + triglyceride (1-16:0, 2-18:1, 3-16:1) in the cytoplasm. diacylglycerol acyltransferase (1-16:0, 2-18:1, 3-16:1), ER membrane, encoded by ARE1 or ARE2 or DGA1.
- stearoyl-CoA + diglyceride (1-16:0, 2-18:1) => coenzyme A + triglyceride (1-16:0, 2-18:1, 3-18:0) in the cytoplasm. diacylglycerol acyltransferase (1-16:0, 2-18:1, 3-18:0), ER membrane, encoded by ARE1 or ARE2 or DGA1.
- oleoyl-CoA + diglyceride (1-16:0, 2-18:1) => coenzyme A + triglyceride (1-16:0, 2-18:1, 3-18:1) in the cytoplasm. diacylglycerol acyltransferase (1-16:0, 2-18:1, 3-18:1), ER membrane, encoded by ARE1 or ARE2 or DGA1.
- 2 H+ + palmitoleoyl-CoA(4-) + glycerol 3-phosphate => coenzyme A + 1-acyl-sn-glycerol 3-phosphate (16:1) in the cytoplasm. glycerol-3-phosphate acyltransferase (16:1), ER membrane, encoded by SCT1 or GPT2. model.S(1281,1001) curated (PR #222)
- palmitoleoyl-CoA(4-) + 1-acyl-sn-glycerol 3-phosphate (16:1) => coenzyme A + phosphatidate (1-16:1, 2-16:1) in the cytoplasm. 1-acyl-sn-glycerol-3-phosphate acyltransferase (1-16:1, 2-16:1), ER membrane, encoded by ALE1.
- H2O + phosphatidate (1-16:1, 2-16:1) => 2 H+ + phosphate + diglyceride (1-16:1, 2-16:1) in the cytoplasm. PA phosphatase (1-16:1, 2-16:1), ER membrane, encoded by PAH1. model.S(1281,1038) curated (PR #222)
- palmitoyl-CoA + diglyceride (1-16:1, 2-16:1) => coenzyme A + triglyceride (1-16:1, 2-16:1, 3-16:0) in the cytoplasm. diacylglycerol acyltransferase (1-16:1, 2-16:1, 3-16:0), ER membrane, encoded by ARE1 or ARE2 or DGA1.
- palmitoleoyl-CoA(4-) + diglyceride (1-16:1, 2-16:1) => coenzyme A + triglyceride (1-16:1, 2-16:1, 3-16:1) in the cytoplasm. diacylglycerol acyltransferase (1-16:1, 2-16:1, 3-16:1), ER membrane, encoded by ARE1 or ARE2 or DGA1.
- stearoyl-CoA + diglyceride (1-16:1, 2-16:1) => coenzyme A + triglyceride (1-16:1, 2-16:1, 3-18:0) in the cytoplasm. diacylglycerol acyltransferase (1-16:1, 2-16:1, 3-18:0), ER membrane, encoded by ARE1 or ARE2 or DGA1.
- oleoyl-CoA + diglyceride (1-16:1, 2-16:1) => coenzyme A + triglyceride (1-16:1, 2-16:1, 3-18:1) in the cytoplasm. diacylglycerol acyltransferase (1-16:1, 2-16:1, 3-18:1), ER membrane, encoded by ARE1 or ARE2 or DGA1.
- oleoyl-CoA + 1-acyl-sn-glycerol 3-phosphate (16:1) => coenzyme A + phosphatidate (1-16:1, 2-18:1) in the cytoplasm. 1-acyl-sn-glycerol-3-phosphate acyltransferase (1-16:1, 2-18:1), ER membrane, encoded by SLC1 or ALE1.
- H2O + phosphatidate (1-16:1, 2-18:1) => 2 H+ + phosphate + diglyceride (1-16:1, 2-18:1) in the cytoplasm. PA phosphatase (1-16:1, 2-18:1), ER membrane, encoded by PAH1. model.S(1281,1039) curated (PR #222)
- palmitoyl-CoA + diglyceride (1-16:1, 2-18:1) => coenzyme A + triglyceride (1-16:1, 2-18:1, 3-16:0) in the cytoplasm. diacylglycerol acyltransferase (1-16:1, 2-18:1, 3-16:0), ER membrane, encoded by ARE1 or ARE2 or DGA1.
- palmitoleoyl-CoA(4-) + diglyceride (1-16:1, 2-18:1) => coenzyme A + triglyceride (1-16:1, 2-18:1, 3-16:1) in the cytoplasm. diacylglycerol acyltransferase (1-16:1, 2-18:1, 3-16:1), ER membrane, encoded by ARE1 or ARE2 or DGA1.
- stearoyl-CoA + diglyceride (1-16:1, 2-18:1) => coenzyme A + triglyceride (1-16:1, 2-18:1, 3-18:0) in the cytoplasm. diacylglycerol acyltransferase (1-16:1, 2-18:1, 3-18:0), ER membrane, encoded by ARE1 or ARE2 or DGA1.
- oleoyl-CoA + diglyceride (1-16:1, 2-18:1) => coenzyme A + triglyceride (1-16:1, 2-18:1, 3-18:1) in the cytoplasm. diacylglycerol acyltransferase (1-16:1, 2-18:1, 3-18:1), ER membrane, encoded by ARE1 or ARE2 or DGA1.
- 2 H+ + stearoyl-CoA + glycerol 3-phosphate => coenzyme A + 1-acyl-sn-glycerol 3-phosphate (18:0) in the cytoplasm. glycerol-3-phosphate acyltransferase (18:0), ER membrane, encoded by GPT2. model.S(1281,1002) curated (PR #222)
- palmitoleoyl-CoA(4-) + 1-acyl-sn-glycerol 3-phosphate (18:0) => coenzyme A + phosphatidate (1-18:0, 2-16:1) in the cytoplasm. 1-acyl-sn-glycerol-3-phosphate acyltransferase (1-18:0, 2-16:1), ER membrane, encoded by ALE1.
- H2O + phosphatidate (1-18:0, 2-16:1) => 2 H+ + phosphate + diglyceride (1-18:0, 2-16:1) in the cytoplasm. PA phosphatase (1-18:0, 2-16:1), ER membrane, encoded by PAH1. model.S(1281,1040) curated (PR #222)
- palmitoyl-CoA + diglyceride (1-18:0, 2-16:1) => coenzyme A + triglyceride (1-18:0, 2-16:1, 3-16:0) in the cytoplasm. diacylglycerol acyltransferase (1-18:0, 2-16:1, 3-16:0), ER membrane, encoded by ARE1 or ARE2 or DGA1.
- palmitoleoyl-CoA(4-) + diglyceride (1-18:0, 2-16:1) => coenzyme A + triglyceride (1-18:0, 2-16:1, 3-16:1) in the cytoplasm. diacylglycerol acyltransferase (1-18:0, 2-16:1, 3-16:1), ER membrane, encoded by ARE1 or ARE2 or DGA1.
- stearoyl-CoA + diglyceride (1-18:0, 2-16:1) => coenzyme A + triglyceride (1-18:0, 2-16:1, 3-18:0) in the cytoplasm. diacylglycerol acyltransferase (1-18:0, 2-16:1, 3-18:0), ER membrane, encoded by ARE1 or ARE2 or DGA1.
- oleoyl-CoA + diglyceride (1-18:0, 2-16:1) => coenzyme A + triglyceride (1-18:0, 2-16:1, 3-18:1) in the cytoplasm. diacylglycerol acyltransferase (1-18:0, 2-16:1, 3-18:1), ER membrane, encoded by ARE1 or ARE2 or DGA1.
- oleoyl-CoA + 1-acyl-sn-glycerol 3-phosphate (18:0) => coenzyme A + phosphatidate (1-18:0, 2-18:1) in the cytoplasm. 1-acyl-sn-glycerol-3-phosphate acyltransferase (1-18:0, 2-18:1), ER membrane, encoded by SLC1 or ALE1.
- H2O + phosphatidate (1-18:0, 2-18:1) => 2 H+ + phosphate + diglyceride (1-18:0, 2-18:1) in the cytoplasm. PA phosphatase (1-18:0, 2-18:1), ER membrane, encoded by PAH1. model.S(1281,1041) curated (PR #222)
- palmitoyl-CoA + diglyceride (1-18:0, 2-18:1) => coenzyme A + triglyceride (1-18:0, 2-18:1, 3-16:0) in the cytoplasm. diacylglycerol acyltransferase (1-18:0, 2-18:1, 3-16:0), ER membrane, encoded by ARE1 or ARE2 or DGA1.
- palmitoleoyl-CoA(4-) + diglyceride (1-18:0, 2-18:1) => coenzyme A + triglyceride (1-18:0, 2-18:1, 3-16:1) in the cytoplasm. diacylglycerol acyltransferase (1-18:0, 2-18:1, 3-16:1), ER membrane, encoded by ARE1 or ARE2 or DGA1.
- stearoyl-CoA + diglyceride (1-18:0, 2-18:1) => coenzyme A + triglyceride (1-18:0, 2-18:1, 3-18:0) in the cytoplasm. diacylglycerol acyltransferase (1-18:0, 2-18:1, 3-18:0), ER membrane, encoded by ARE1 or ARE2 or DGA1.
- oleoyl-CoA + diglyceride (1-18:0, 2-18:1) => coenzyme A + triglyceride (1-18:0, 2-18:1, 3-18:1) in the cytoplasm. diacylglycerol acyltransferase (1-18:0, 2-18:1, 3-18:1), ER membrane, encoded by ARE1 or ARE2 or DGA1.
- 2 H+ + palmitoyl-CoA + dihydroxyacetone phosphate => coenzyme A + acylglycerone phosphate (16:0) in the cytoplasm. dihydroxyacetone phosphate acyltransferase (16:0), ER membrane, encoded by SCT1 or GPT2. model.S(1281,1004) curated (PR #222)
- 2 H+ + palmitoleoyl-CoA(4-) + dihydroxyacetone phosphate => coenzyme A + acylglycerone phosphate (16:1) in the cytoplasm. dihydroxyacetone phosphate acyltransferase (16:1), ER membrane, encoded by SCT1 or GPT2. model.S(1281,1005) curated (PR #222)
- palmitoleoyl-CoA(4-) + 1-acyl-sn-glycerol 3-phosphate (18:1) => coenzyme A + phosphatidate (1-18:1, 2-16:1) in the cytoplasm. 1-acyl-sn-glycerol-3-phosphate acyltransferase (1-18:1, 2-16:1), ER membrane, encoded by ALE1.
- H2O + phosphatidate (1-18:1, 2-16:1) => 2 H+ + phosphate + diglyceride (1-18:1, 2-16:1) in the cytoplasm. PA phosphatase (1-18:1, 2-16:1), ER membrane, encoded by PAH1. model.S(1281,1042) curated (PR #222)
- palmitoyl-CoA + diglyceride (1-18:1, 2-16:1) => coenzyme A + triglyceride (1-18:1, 2-16:1, 3-16:0) in the cytoplasm. diacylglycerol acyltransferase (1-18:1, 2-16:1, 3-16:0), ER membrane, encoded by ARE1 or ARE2 or DGA1.
- palmitoleoyl-CoA(4-) + diglyceride (1-18:1, 2-16:1) => coenzyme A + triglyceride (1-18:1, 2-16:1, 3-16:1) in the cytoplasm. diacylglycerol acyltransferase (1-18:1, 2-16:1, 3-16:1), ER membrane, encoded by ARE1 or ARE2 or DGA1.
- stearoyl-CoA + diglyceride (1-18:1, 2-16:1) => coenzyme A + triglyceride (1-18:1, 2-16:1, 3-18:0) in the cytoplasm. diacylglycerol acyltransferase (1-18:1, 2-16:1, 3-18:0), ER membrane, encoded by ARE1 or ARE2 or DGA1.
- oleoyl-CoA + diglyceride (1-18:1, 2-16:1) => coenzyme A + triglyceride (1-18:1, 2-16:1, 3-18:1) in the cytoplasm. diacylglycerol acyltransferase (1-18:1, 2-16:1, 3-18:1), ER membrane, encoded by ARE1 or ARE2 or DGA1.
- oleoyl-CoA + 1-acyl-sn-glycerol 3-phosphate (18:1) => coenzyme A + phosphatidate (1-18:1, 2-18:1) in the cytoplasm. 1-acyl-sn-glycerol-3-phosphate acyltransferase (1-18:1, 2-18:1), ER membrane, encoded by SLC1 or ALE1.
- H2O + phosphatidate (1-18:1, 2-18:1) => 2 H+ + phosphate + diglyceride (1-18:1, 2-18:1) in the cytoplasm. PA phosphatase (1-18:1, 2-18:1), ER membrane, encoded by PAH1. model.S(1281,1043) curated (PR #222)
- palmitoyl-CoA + diglyceride (1-18:1, 2-18:1) => coenzyme A + triglyceride (1-18:1, 2-18:1, 3-16:0) in the cytoplasm. diacylglycerol acyltransferase (1-18:1, 2-18:1, 3-16:0), ER membrane, encoded by ARE1 or ARE2 or DGA1.
- palmitoleoyl-CoA(4-) + diglyceride (1-18:1, 2-18:1) => coenzyme A + triglyceride (1-18:1, 2-18:1, 3-16:1) in the cytoplasm. diacylglycerol acyltransferase (1-18:1, 2-18:1, 3-16:1), ER membrane, encoded by ARE1 or ARE2 or DGA1.
- stearoyl-CoA + diglyceride (1-18:1, 2-18:1) => coenzyme A + triglyceride (1-18:1, 2-18:1, 3-18:0) in the cytoplasm. diacylglycerol acyltransferase (1-18:1, 2-18:1, 3-18:0), ER membrane, encoded by ARE1 or ARE2 or DGA1.
- oleoyl-CoA + diglyceride (1-18:1, 2-18:1) => coenzyme A + triglyceride (1-18:1, 2-18:1, 3-18:1) in the cytoplasm. diacylglycerol acyltransferase (1-18:1, 2-18:1, 3-18:1), ER membrane, encoded by ARE1 or ARE2 or DGA1.
- H2O + 1-acyl-sn-glycerol 3-phosphate (16:0) => 2 H+ + phosphate + 1-monoglyceride (16:0) in the cytoplasm. lysoPA phosphatase (16:0), cytoplasm, encoded by PHM8. model.S(601,1914) curated (PR #222)
- H2O + 1-acyl-sn-glycerol 3-phosphate (16:1) => 2 H+ + phosphate + 1-monoglyceride (16:1) in the cytoplasm. lysoPA phosphatase (16:1), cytoplasm, encoded by PHM8. model.S(601,1915) curated (PR #222)
- H2O + 1-acyl-sn-glycerol 3-phosphate (18:0) => 2 H+ + phosphate + 1-monoglyceride (18:0) in the cytoplasm. lysoPA phosphatase (18:0), cytoplasm, encoded by PHM8. model.S(601,1916) curated (PR #222)
- H2O + 1-acyl-sn-glycerol 3-phosphate (18:1) => 2 H+ + phosphate + 1-monoglyceride (18:1) in the cytoplasm. lysoPA phosphatase (18:1), cytoplasm, encoded by PHM8. model.S(601,1917) curated (PR #222)
- H2O + 1-acyl-sn-glycerol 3-phosphate (16:0) => phosphate + 2 H+ + 1-monoglyceride (16:0) in the cytoplasm. lysoPA phosphatase (16:0), vacuolar membrane, encoded by DPP1. model.S(1658,1918) curated (PR #222)
- H2O + 1-acyl-sn-glycerol 3-phosphate (16:1) => phosphate + 2 H+ + 1-monoglyceride (16:1) in the cytoplasm. lysoPA phosphatase (16:1), vacuolar membrane, encoded by DPP1. model.S(1658,1919) curated (PR #222)
- H2O + 1-acyl-sn-glycerol 3-phosphate (18:0) => phosphate + 2 H+ + 1-monoglyceride (18:0) in the cytoplasm. lysoPA phosphatase (18:0), vacuolar membrane, encoded by DPP1. model.S(1658,1920) curated (PR #222)
- H2O + 1-acyl-sn-glycerol 3-phosphate (18:1) => phosphate + 2 H+ + 1-monoglyceride (18:1) in the cytoplasm. lysoPA phosphatase (18:1), vacuolar membrane, encoded by DPP1. model.S(1658,1921) curated (PR #222)
- H2O + 1-monoglyceride (16:0) => H+ + palmitate + glycerol in the cytoplasm. MAG lipase (1-16:0), lipid particle, encoded by YJU3.
- H2O + 1-monoglyceride (16:1) => H+ + palmitoleate + glycerol in the cytoplasm. MAG lipase (1-16:1), lipid particle, encoded by YJU3.
- H2O + 1-monoglyceride (18:0) => H+ + stearate + glycerol in the cytoplasm. MAG lipase (1-18:0), lipid particle, encoded by YJU3.
- H2O + 1-monoglyceride (18:1) => H+ + oleate + glycerol in the cytoplasm. MAG lipase (1-18:1), lipid particle, encoded by YJU3.
- phosphatidate (1-16:0, 2-16:1) + H+ + ATP <=> ADP + 1,2-diacylglycerol 3-diphosphate (1-16:0, 2-16:1) in the cytoplasm. PA kinase (1-16:0, 2-16:1), Golgi membrane, no gene assigned. model.S(1640,2934) curated (PR #222)
- phosphatidate (1-16:1, 2-16:1) + H+ + ATP <=> ADP + 1,2-diacylglycerol 3-diphosphate (1-16:1, 2-16:1) in the cytoplasm. PA kinase (1-16:1, 2-16:1), Golgi membrane, no gene assigned. model.S(1640,2935) curated (PR #222)
- phosphatidate (1-18:0, 2-16:1) + H+ + ATP <=> ADP + 1,2-diacylglycerol 3-diphosphate (1-18:0, 2-16:1) in the cytoplasm. PA kinase (1-18:0, 2-16:1), Golgi membrane, no gene assigned. model.S(1640,2936) curated (PR #222)
- phosphatidate (1-18:1, 2-16:1) + H+ + ATP <=> ADP + 1,2-diacylglycerol 3-diphosphate (1-18:1, 2-16:1) in the cytoplasm. PA kinase (1-18:1, 2-16:1), Golgi membrane, no gene assigned. model.S(1640,2937) curated (PR #222)
- phosphatidate (1-16:0, 2-18:1) + H+ + ATP <=> ADP + 1,2-diacylglycerol 3-diphosphate (1-16:0, 2-18:1) in the cytoplasm. PA kinase (1-16:0, 2-18:1), Golgi membrane, no gene assigned. model.S(1640,2938) curated (PR #222)
- phosphatidate (1-16:1, 2-18:1) + H+ + ATP <=> ADP + 1,2-diacylglycerol 3-diphosphate (1-16:1, 2-18:1) in the cytoplasm. PA kinase (1-16:1, 2-18:1), Golgi membrane, no gene assigned. model.S(1640,2939) curated (PR #222)
- phosphatidate (1-18:0, 2-18:1) + H+ + ATP <=> ADP + 1,2-diacylglycerol 3-diphosphate (1-18:0, 2-18:1) in the cytoplasm. PA kinase (1-18:0, 2-18:1), Golgi membrane, no gene assigned. model.S(1640,2940) curated (PR #222)
- phosphatidate (1-18:1, 2-18:1) + H+ + ATP <=> ADP + 1,2-diacylglycerol 3-diphosphate (1-18:1, 2-18:1) in the cytoplasm. PA kinase (1-18:1, 2-18:1), Golgi membrane, no gene assigned. model.S(1640,2941) curated (PR #222)
- H2O + glycerol 2-phosphate(2-) => glycerol + phosphate in the cytoplasm. Glycerol-2-phosphate phosphohydrolase, no gene assigned.
- H2O + glycerol 1-phosphate => glycerol + phosphate in the cytoplasm. glycerol-1-phosphate phosphohydrolase, encoded by GPP1 or GPP2. added after the Biolog update (PR #149); glycerol 1-phosphate_P Source
- phosphatidate (1-16:0, 2-16:1) + H2O => phosphate + diglyceride (1-16:0, 2-16:1) + 2 H+ in the cytoplasm. PA phosphatase (1-16:0, 2-16:1), vacuolar membrane, encoded by DPP1. model.S(1658,1044) curated (PR #222)
- H2O + phosphatidate (1-16:0, 2-18:1) => phosphate + diglyceride (1-16:0, 2-18:1) + 2 H+ in the cytoplasm. PA phosphatase (1-16:0, 2-18:1), vacuolar membrane, encoded by DPP1. model.S(1658,1045) curated (PR #222)
- H2O + phosphatidate (1-16:1, 2-16:1) => phosphate + diglyceride (1-16:1, 2-16:1) + 2 H+ in the cytoplasm. PA phosphatase (1-16:1, 2-16:1), vacuolar membrane, encoded by DPP1. model.S(1658,1046) curated (PR #222)
- H2O + phosphatidate (1-16:1, 2-18:1) => phosphate + diglyceride (1-16:1, 2-18:1) + 2 H+ in the cytoplasm. PA phosphatase (1-16:1, 2-18:1), vacuolar membrane, encoded by DPP1. model.S(1658,1047) curated (PR #222)
- H2O + phosphatidate (1-18:0, 2-16:1) => phosphate + diglyceride (1-18:0, 2-16:1) + 2 H+ in the cytoplasm. PA phosphatase (1-18:0, 2-16:1), vacuolar membrane, encoded by DPP1. model.S(1658,1048) curated (PR #222)
- H2O + phosphatidate (1-18:0, 2-18:1) => phosphate + diglyceride (1-18:0, 2-18:1) + 2 H+ in the cytoplasm. PA phosphatase (1-18:0, 2-18:1), vacuolar membrane, encoded by DPP1. model.S(1658,1049) curated (PR #222)
- H2O + phosphatidate (1-18:1, 2-16:1) => phosphate + diglyceride (1-18:1, 2-16:1) + 2 H+ in the cytoplasm. PA phosphatase (1-18:1, 2-16:1), vacuolar membrane, encoded by DPP1. model.S(1658,1050) curated (PR #222)
- H2O + phosphatidate (1-18:1, 2-18:1) => phosphate + diglyceride (1-18:1, 2-18:1) + 2 H+ in the cytoplasm. PA phosphatase (1-18:1, 2-18:1), vacuolar membrane, encoded by DPP1. model.S(1658,1051) curated (PR #222)
- H2O + 1,2-diacylglycerol 3-diphosphate (1-16:0, 2-16:1) => phosphatidate (1-16:0, 2-16:1) + phosphate + 2 H+ in the cytoplasm. DGPP phosphatase (1-16:0, 2-16:1), vacuolar membrane, encoded by DPP1. model.S(1658,1898) curated (PR #222)
- phosphatidate (1-16:0, 2-16:1) + H+ + ATP <=> ADP + 1,2-diacylglycerol 3-diphosphate (1-16:0, 2-16:1) in the cytoplasm. PA kinase (1-16:0, 2-16:1), vacuolar membrane, no gene assigned. model.S(1658,2942) curated (PR #222)
- H2O + 1,2-diacylglycerol 3-diphosphate (1-16:1, 2-16:1) => phosphate + phosphatidate (1-16:1, 2-16:1) + 2 H+ in the cytoplasm. DGPP phosphatase (1-16:1, 2-16:1), vacuolar membrane, encoded by DPP1. model.S(1658,1899) curated (PR #222)
- phosphatidate (1-16:1, 2-16:1) + H+ + ATP <=> ADP + 1,2-diacylglycerol 3-diphosphate (1-16:1, 2-16:1) in the cytoplasm. PA kinase (1-16:1, 2-16:1), vacuolar membrane, no gene assigned. model.S(1658,2943) curated (PR #222)
- H2O + 1,2-diacylglycerol 3-diphosphate (1-18:0, 2-16:1) => phosphate + phosphatidate (1-18:0, 2-16:1) + 2 H+ in the cytoplasm. DGPP phosphatase (1-18:0, 2-16:1), vacuolar membrane, encoded by DPP1. model.S(1658,1900) curated (PR #222)
- phosphatidate (1-18:0, 2-16:1) + H+ + ATP <=> ADP + 1,2-diacylglycerol 3-diphosphate (1-18:0, 2-16:1) in the cytoplasm. PA kinase (1-18:0, 2-16:1), vacuolar membrane, no gene assigned. model.S(1658,2944) curated (PR #222)
- H2O + 1,2-diacylglycerol 3-diphosphate (1-18:1, 2-16:1) => phosphate + phosphatidate (1-18:1, 2-16:1) + 2 H+ in the cytoplasm. DGPP phosphatase (1-18:1, 2-16:1), vacuolar membrane, encoded by DPP1. model.S(1658,1901) curated (PR #222)
- phosphatidate (1-18:1, 2-16:1) + H+ + ATP <=> ADP + 1,2-diacylglycerol 3-diphosphate (1-18:1, 2-16:1) in the cytoplasm. PA kinase (1-18:1, 2-16:1), vacuolar membrane, no gene assigned. model.S(1658,2945) curated (PR #222)
- H2O + 1,2-diacylglycerol 3-diphosphate (1-16:0, 2-18:1) => phosphate + phosphatidate (1-16:0, 2-18:1) + 2 H+ in the cytoplasm. DGPP phosphatase (1-16:0, 2-18:1), vacuolar membrane, encoded by DPP1. model.S(1658,1902) curated (PR #222)
- phosphatidate (1-16:0, 2-18:1) + H+ + ATP <=> ADP + 1,2-diacylglycerol 3-diphosphate (1-16:0, 2-18:1) in the cytoplasm. PA kinase (1-16:0, 2-18:1), vacuolar membrane, no gene assigned. model.S(1658,2946) curated (PR #222)
- H2O + 1,2-diacylglycerol 3-diphosphate (1-16:1, 2-18:1) => phosphate + phosphatidate (1-16:1, 2-18:1) + 2 H+ in the cytoplasm. DGPP phosphatase (1-16:1, 2-18:1), vacuolar membrane, encoded by DPP1. model.S(1658,1903) curated (PR #222)
- phosphatidate (1-16:1, 2-18:1) + H+ + ATP <=> ADP + 1,2-diacylglycerol 3-diphosphate (1-16:1, 2-18:1) in the cytoplasm. PA kinase (1-16:1, 2-18:1), vacuolar membrane, no gene assigned. model.S(1658,2947) curated (PR #222)
- H2O + 1,2-diacylglycerol 3-diphosphate (1-18:0, 2-18:1) => phosphate + phosphatidate (1-18:0, 2-18:1) + 2 H+ in the cytoplasm. DGPP phosphatase (1-18:0, 2-18:1), vacuolar membrane, encoded by DPP1. model.S(1658,1904) curated (PR #222)
- phosphatidate (1-18:0, 2-18:1) + H+ + ATP <=> ADP + 1,2-diacylglycerol 3-diphosphate (1-18:0, 2-18:1) in the cytoplasm. PA kinase (1-18:0, 2-18:1), vacuolar membrane, no gene assigned. model.S(1658,2948) curated (PR #222)
- H2O + 1,2-diacylglycerol 3-diphosphate (1-18:1, 2-18:1) => phosphate + phosphatidate (1-18:1, 2-18:1) + 2 H+ in the cytoplasm. DGPP phosphatase (1-18:1, 2-18:1), vacuolar membrane, encoded by DPP1. model.S(1658,1905) curated (PR #222)
- phosphatidate (1-18:1, 2-18:1) + H+ + ATP <=> ADP + 1,2-diacylglycerol 3-diphosphate (1-18:1, 2-18:1) in the cytoplasm. PA kinase (1-18:1, 2-18:1), vacuolar membrane, no gene assigned. model.S(1658,2949) curated (PR #222)

Subsystem: Glycerolipid metabolism